A KEGG organism pathway
Organism: Chryseobacterium sp. C-71 (Prokaryotes > Bacteria > Bacteroidota > Chryseobacterium)
The steps and any description are KEGG's general ones. This genome's genes are matched to them by orthology.

Reaction sequence 1
1) Glycine + Lipoylprotein <=> [Protein]-S8-aminomethyldihydrolipoyllysine + CO2 (R03425, EC 1.4.4.2). Catalysed by glycine cleavage system P protein (glycine dehydrogenase): gcvP (LNP04_04150).
2) [Protein]-S8-aminomethyldihydrolipoyllysine + Tetrahydrofolate <=> Dihydrolipoylprotein + 5,10-Methylenetetrahydrofolate + Ammonia (R04125, EC 2.1.2.10). Catalysed by glycine cleavage system T protein (aminomethyltransferase): gcvT (LNP04_19400).
3) Dihydrolipoylprotein => Lipoylprotein. Dihydrolipoylprotein + NAD+ <=> Lipoylprotein + NADH + H+ (R03815, EC 1.8.1.4). Catalysed by dihydrolipoyl dehydrogenase: lpdA (LNP04_03485), lpdA (LNP04_18030).
4) From the substrate of step 2: Glycine + Tetrahydrofolate => Ammonia + 5,10-Methylenetetrahydrofolate. Glycine + Tetrahydrofolate + NAD+ <=> 5,10-Methylenetetrahydrofolate + Ammonia + CO2 + NADH + H+ (R01221, EC 1.4.1.27). Catalysed by glycine cleavage system P protein (glycine dehydrogenase): gcvP; dihydrolipoyl dehydrogenase: lpdA; glycine cleavage system T protein (aminomethyltransferase): gcvT; glycine cleavage system H protein: gcvH (LNP04_07935).

Reaction sequence 2
1) L-Serine + L-Homocysteine => L-Cystathionine. L-Serine + L-Homocysteine <=> L-Cystathionine + H2O (R01290, EC 4.2.1.22). Catalysed by cystathionine beta-synthase: LNP04_02720, LNP04_05605.
2) L-Cystathionine <=> L-Cysteine. L-Cystathionine + H2O <=> L-Cysteine + Ammonia + 2-Oxobutanoate (R01001, EC 4.4.1.1). Catalysed by cystathionine gamma-lyase: LNP04_05850.

Reaction sequence 3 (genes listed for only part of it)
1) L-Aspartate => 4-Phospho-L-aspartate. ATP + L-Aspartate <=> ADP + 4-Phospho-L-aspartate (R00480, EC 2.7.2.4). Catalysed by aspartate kinase: LNP04_17370; bifunctional aspartokinase / homoserine dehydrogenase 1: LNP04_13780.
2) 4-Phospho-L-aspartate => L-Aspartate 4-semialdehyde. L-Aspartate 4-semialdehyde + Orthophosphate + NADP+ <=> 4-Phospho-L-aspartate + NADPH + H+ (R02291, EC 1.2.1.11). Catalysed by aspartate-semialdehyde dehydrogenase: LNP04_12635.
3) L-Aspartate 4-semialdehyde <=> L-Homoserine. L-Homoserine + NAD+ <=> L-Aspartate 4-semialdehyde + NADH + H+ (R01773, EC 1.1.1.3). Catalysed by bifunctional aspartokinase / homoserine dehydrogenase 1: LNP04_13780. Alternatively: L-Homoserine + NADP+ <=> L-Aspartate 4-semialdehyde + NADPH + H+ (R01775, EC 1.1.1.3). Catalysed by bifunctional aspartokinase / homoserine dehydrogenase 1: LNP04_13780.
4) L-Homoserine => O-Phospho-L-homoserine. Reaction R01771. No gene is listed for this step.
5) O-Phospho-L-homoserine => L-Threonine. Reaction R01466. No gene is listed for this step.

Reaction sequence 4 (genes listed for only part of it)
1) 3-Phospho-D-glycerate <=> 3-Phosphonooxypyruvate. 3-Phospho-D-glycerate + NAD+ <=> 3-Phosphonooxypyruvate + NADH + H+ (R01513, EC 1.1.1.95). Catalysed by D-3-phosphoglycerate dehydrogenase / 2-oxoglutarate reductase: LNP04_01425, LNP04_09795, LNP04_19420.
2) 3-Phosphonooxypyruvate <=> O-Phospho-L-serine. O-Phospho-L-serine + 2-Oxoglutarate <=> 3-Phosphonooxypyruvate + L-Glutamate (R04173, EC 2.6.1.52). Catalysed by phosphoserine aminotransferase: serC (LNP04_01430).
3) O-Phospho-L-serine => L-Serine. Reaction R00582. No gene is listed for this step.

Further reactions
Glycine <=> L-Serine. 5,10-Methylenetetrahydrofolate + Glycine + H2O <=> Tetrahydrofolate + L-Serine (R00945, EC 2.1.2.1). Catalysed by glycine hydroxymethyltransferase: LNP04_06415.
L-Serine => Pyruvate. L-Serine <=> Pyruvate + Ammonia (R00220, EC 4.3.1.17). Catalysed by L-serine dehydratase: LNP04_18450.
L-Threonine <=> Glycine. L-Threonine <=> Glycine + Acetaldehyde (R00751, EC 4.1.2.48). Catalysed by threonine aldolase: LNP04_02630.
Glycine <=> L-2-Amino-3-oxobutanoic acid. Acetyl-CoA + Glycine <=> CoA + L-2-Amino-3-oxobutanoic acid (R00371, EC 2.3.1.29). Catalysed by glycine C-acetyltransferase: LNP04_02725, kbl (LNP04_19025).
Glycine <=> L-Allothreonine. L-Allothreonine <=> Glycine + Acetaldehyde (R06171, EC 4.1.2.48). Catalysed by threonine aldolase: LNP04_02630.
L-Serine => L-Cysteine. L-Serine + Hydrogen sulfide <=> L-Cysteine + H2O (R00891, EC 4.2.1.22). Catalysed by cystathionine beta-synthase: LNP04_02720, LNP04_05605.
L-Serine => Phosphatidylserine. CDP-diacylglycerol + L-Serine <=> CMP + Phosphatidylserine (R01800, EC 2.7.8.8). Catalysed by CDP-diacylglycerol---serine O-phosphatidyltransferase: LNP04_14955.
L-Serine => L-Tryptophan. L-Serine + Indoleglycerol phosphate <=> L-Tryptophan + D-Glyceraldehyde 3-phosphate + H2O (R02722, EC 4.2.1.20). Catalysed by tryptophan synthase alpha chain: trpA (LNP04_19185); tryptophan synthase beta chain: trpB (LNP04_19190).
2-Phospho-D-glycerate <=> 3-Phospho-D-glycerate (R01518, EC 5.4.2.12). Catalysed by 2,3-bisphosphoglycerate-independent phosphoglycerate mutase: gpmI (LNP04_01825).

Name of this pathway: Glycine, serine and threonine metabolism - Chryseobacterium sp. C-71
KEGG pathway ctur00260
Class: Metabolism > Amino acid metabolism

Serine is derived from 3-phospho-D-glycerate, an intermediate of glycolysis, and glycine is derived from serine. Threonine is an essential amino acid, which animals cannot synthesize. In bacteria and plants, threonine is derived from aspartate.

Modules complete in this genome
Cysteine biosynthesis, homocysteine + serine => cysteine (M00338)
Glycine cleavage system (M00621)
